One subsystem of Gut microbiome atlas model msp_0437c, a genome-scale metabolic model of Actinomyces oris (metagenomic species pangenome msp_0437c): 17 reactions.
The model file names no subsystems; reactions are grouped by the subsystem or pathway that their identifiers have in BiGG, VMH, KEGG or MetaCyc, so a group may be only a fragment of its pathway.

1. sn-Glycero-3-phosphocholine glycerophosphohydrolase, EC 3.1.4.2, 3.1.4.46
   H2O + Glycerophosphocholine -> Glycerol-3-phosphate + Choline  (cytosol)

2. sn-Glycerol-3-phosphate:(acceptor) 2-oxidoreductase, EC 1.1.99.5
   FAD + Glycerol-3-phosphate <-> Glycerone-phosphate + FADH2  (cytosol)

3. sn-Glycerol-3-phosphate:NAD+ 2-oxidoreductase, EC 1.1.1.8, 1.1.1.94, 1.1.1.261
   NADH + H+ + Glycerone-phosphate -> NAD + Glycerol-3-phosphate  (cytosol)

4. CTP:sn-glycerol-3-phosphate cytidylyltransferase, EC 2.7.7.39
   CTP + Glycerol-3-phosphate <-> PPi + CDPglycerol  (cytosol)

5. CDPdiacylglycerol:sn-glycerol-3-phosphate 3-phosphatidyltransferase, EC 2.7.8.5
   Glycerol-3-phosphate + CDP-diacylglycerol -> CMP + Phosphatidylglycerophosphate  (cytosol)

6. Phosphatidylglycerophosphate phosphohydrolase, EC 3.1.3.27
   H2O + Phosphatidylglycerophosphate -> Phosphate + H+ + Phosphatidylglycerol  (cytosol)

7. rxn06081, EC 2.7.8.-
   CDP-diacylglycerol + Phosphatidylglycerol -> CMP + Cardiolipin  (cytosol)

8. cardiolipin synthase, EC 2.7.8.-
   2 Phosphatidylglycerol <-> Glycerol + Cardiolipin  (cytosol)

9. CDP-diacylglycerol:choline O-phosphatidyltransferase, EC 2.7.8.24
   Choline + CDP-diacylglycerol -> CMP + Lecithin  (cytosol)

10. Phosphatidylcholine phosphatidohydrolase, EC 3.1.4.4
   H2O + Lecithin -> Choline + 1,2-diacyl-sn-glycerol 3-phosphate  (cytosol)

11. CTP:phosphatidate cytidyltransferase, EC 2.7.7.41
   CTP + 1,2-diacyl-sn-glycerol 3-phosphate <-> PPi + CDP-diacylglycerol  (cytosol)

12. sn-Glycero-3-phosphoethanolamine glycerophosphohydrolase, EC 3.1.4.2, 3.1.4.46
   H2O + Glycerophosphoethanolamine -> Glycerol-3-phosphate + Aminoethanol  (cytosol)

13. Ethanolamine ammonia-lyase, EC 4.3.1.7
   Aminoethanol -> NH3 + Acetaldehyde  (cytosol)

14. CTP:choline-phosphate cytidylyltransferase, EC 2.7.7.15
   CTP + Phosphocholine <-> PPi + CDPcholine  (cytosol)

15. Phsophatidyl-L-serine carboxy-lyase, EC 4.1.1.65
   H+ + ps_BS -> CO2 + Phosphatidylethanolamine  (cytosol)

16. Phosphatidylethanolamine phosphatidohydrolase, EC 3.1.4.4
   H2O + H+ + Phosphatidylethanolamine -> Aminoethanol + 1,2-diacyl-sn-glycerol 3-phosphate  (cytosol)

17. rxn06233, EC 1.1.1.101
   NADPH + H+ + Acylglycerone phosphate -> NADP + 1-Acyl-sn-glycerol 3-phosphate  (cytosol)

Subsystem: Glycerophospholipid metabolism